One subsystem of AGORA2 Streptococcus agalactiae FSL S3 003, a genome-scale metabolic model of Streptococcus agalactiae FSL S3 003, version 2.01: 14 reactions and 17 genes.

- 5-amino-1-(5-phospho-D-ribosyl)imidazole-4-carboxylate + H+ => 5-amino-1-(5-phospho-D-ribosyl)imidazole + CO2 in the cytosol. 5aizc decarboxylase (EC 4.1.1.21), encoded by (SAG0048_RS117535 and SAG0048_RS117540) or SAG0048_RS117540 or SAG0048_RS117535. MetaNetX MNXR81638.
- 5-Hydroxyisourate + H2O <=> 5-Hydroxy-2-oxo-4-ureido-2,5-dihydro-1H-imidazole-5-carboxylate + H+ in the cytosol. 5-Hydroxyisourate amidohydrolase, encoded by SAG0048_RS120235 or WP_000275479.1.
- Adenosine + H2O + H+ => Inosine + Ammonium in the cytosol. Adenosine Deaminase (EC 3.5.4.4), encoded by WP_000189639.1 or SAG0048_RS119035. Rhea 24411; KEGG R01560; MetaNetX MNXR95432.
- Inosine + phosphate <=> Hypoxanthine + alpha-D-Ribose 1-phosphate in the cytosol. Purine-Nucleoside Phosphorylase (Inosine) (EC 2.4.2.1, 2.4.2.15), encoded by (SAG0048_RS116895 or SAG0048_RS116885) or (WP_001866071.1 or WP_000173383.1 or deoD). Rhea 27649; KEGG R01863; MetaNetX MNXR103347.
- Deoxyinosine + phosphate <=> 2-Deoxy-D-ribose 1-phosphate + Hypoxanthine in the cytosol. Purine-Nucleoside Phosphorylase (Deoxyinosine) (EC 2.4.2.1, 2.4.2.4), encoded by (SAG0048_RS116885 or SAG0048_RS116895) or (WP_001866071.1 or WP_000173383.1 or deoD). Rhea 27753; KEGG R02748; MetaNetX MNXR103348.
- 2-deoxyadenosine + phosphate <=> 2-Deoxy-D-ribose 1-phosphate + Adenine in the cytosol. Purine-Nucleoside Phosphorylase (Deoxyadenosine) (EC 2.4.2.1), encoded by (SAG0048_RS116885 or SAG0048_RS116895) or (deoD or WP_000173383.1 or WP_001866071.1). Rhea 27745; KEGG R02557; MetaNetX MNXR103344.
- Deoxyguanosine + phosphate <=> 2-Deoxy-D-ribose 1-phosphate + Guanine in the cytosol. Purine-Nucleoside Phosphorylase (Deoxyguanosine) (EC 2.4.2.1, 2.4.2.4), encoded by (SAG0048_RS116885 or SAG0048_RS116895) or (deoD or WP_000173383.1 or WP_001866071.1). Rhea 27741; KEGG R01969; MetaNetX MNXR103346.
- Guanine + H2O + H+ => Ammonium + Xanthine in the cytosol. Guanine Deaminase (EC 3.5.4.3), encoded by WP_000189639.1 or SAG0048_RS119035. Rhea 14668; KEGG R01676; MetaNetX MNXR100464.
- H2O + Xanthine <=> 5-Ureido-4-imidazole carboxylate + H+ in the cytosol. Xanthine hydrolysis, encoded by SAG0048_RS112610.
- 5-Phospho-alpha-D-ribose 1-diphosphate + Xanthine => Diphosphate + Xanthosine 5-phosphate in the cytosol. xanthine phosphoribosyltransferase (EC 2.4.2.22, 2.4.2.8), encoded by (hpt or SAG0048_RS117755) or (SAG0048_RS121240 or QOR44_RS05425). KEGG R02142; MetaNetX MNXR105243.
- Guanosine + phosphate <=> Guanine + alpha-D-Ribose 1-phosphate in the cytosol. Purine-Nucleoside Phosphorylase (Guanosine) (EC 2.4.2.1, 2.4.2.15), encoded by (SAG0048_RS116885 or SAG0048_RS116895) or (WP_001866071.1 or WP_000173383.1 or deoD). Rhea 13236; KEGG R02147; MetaNetX MNXR103345.
- Nebularine + phosphate <=> Purine + alpha-D-Ribose 1-phosphate in the cytosol. Purine nucleoside:orthophosphate ribosyltransferase, encoded by deoD or WP_000173383.1 or WP_001866071.1.
- N-Formimidoylglycine <=> 4-Imidazolone + H2O + H+ in the cytosol. N-Formiminoglycine hydroxylase, encoded by SAG0048_RS112610.
- H2O + IMP => Inosine + phosphate in the cytosol. 5-Nucleotidase (IMP) (EC 3.1.3.5, 3.1.3.99), encoded by SAG0048_RS115255. Rhea 27721; KEGG R01126; MetaNetX MNXR102030.

Genes: SAG0048_RS117535, SAG0048_RS117540, SAG0048_RS120235, WP_000275479.1, WP_000189639.1, SAG0048_RS119035, SAG0048_RS112610, SAG0048_RS115255, deoD, WP_000173383.1, WP_001866071.1, SAG0048_RS116885, SAG0048_RS116895, hpt, SAG0048_RS117755, SAG0048_RS121240, QOR44_RS05425

Subsystem: Purine catabolism